Mannose type O-glycan biosynthesis - Corynebacterium ulcerans 210932
KEGG pathway cun00515
Organism: Corynebacterium ulcerans 210932 (Prokaryotes > Bacteria > Actinomycetota > Corynebacterium)
Genes are placed on KEGG's reference pathway by orthology. The organism may not use every step.
Class: Metabolism > Glycan biosynthesis and metabolism

Reactions
Dolichyl phosphate D-mannose + [Protein]-L-serine => (Man)1 (Ser/Thr)1. Dolichyl phosphate D-mannose + [Protein]-L-serine <=> Dolichyl phosphate + G13027 (R07620, EC 2.4.1.109). Catalysed by dolichyl-phosphate-mannose-protein mannosyltransferase: Cul210932_0753.
